Gut microbiome atlas model msp_0214: Aminoacyl-tRNA biosynthesis
Organism: Alistipes sp. CAG:268 (metagenomic species pangenome msp_0214)
18 reactions.
The model file names no subsystems; reactions are grouped by the subsystem or pathway that their identifiers have in BiGG, VMH, KEGG or MetaCyc, so a group may be only a fragment of its pathway.

1. L-Tyrosine:tRNA(Tyr) ligase (AMP-forming) (rxn06280), EC 6.1.1.1
   ATP + H+ + L-Tyrosine + tRNA(Tyr) => PPi + AMP + L-Tyrosyl-tRNA(Tyr)  (cytosol)

2. L-Alanine:tRNA(Ala) ligase (AMP-forming) (rxn06300), EC 6.1.1.7
   ATP + L-Alanine + H+ + tRNA(Ala) => PPi + AMP + L-Alanyl-tRNA  (cytosol)

3. L-Arginine:tRNA(Arg) ligase (AMP-forming) (rxn06432), EC 6.1.1.19
   ATP + L-Arginine + H+ + tRNA(Arg) => PPi + AMP + L-Arginyl-tRNA  (cytosol)

4. L-Asparagine:tRNA(Asn) ligase (AMP-forming) (rxn06434), EC 6.1.1.22
   ATP + H+ + L-Asparagine + tRNA(Asn) => PPi + AMP + Asn-tRNA(Asn)  (cytosol)

5. L-Cysteine:tRNA(Cys) ligase (AMP-forming) (rxn06435), EC 6.1.1.16
   ATP + H+ + L-Cysteine + tRNA(Cys) => PPi + AMP + L-Cysteinyl-tRNA(Cys)  (cytosol)

6. L-Glutamine:tRNA(Gln) ligase (AMP-forming) (rxn06437), EC 6.1.1.18
   ATP + L-Glutamine + H+ + tRNA(Gln) => PPi + AMP + Gln-tRNA(Gln)  (cytosol)

7. Glycine:tRNA(Gly) ligase (AMP-forming) (rxn06438), EC 6.1.1.14
   ATP + Glycine + H+ + tRNA(Gly) => PPi + AMP + Glycyl-tRNA(Gly)  (cytosol)

8. L-Histidine:tRNA(His) ligase (AMP-forming) (rxn06439), EC 6.1.1.21
   ATP + H+ + L-Histidine + tRNA(His) => PPi + AMP + L-Histidyl-tRNA(His)  (cytosol)

9. L-Isoleucine:tRNA(Ile) ligase (AMP-forming) (rxn06440), EC 6.1.1.5
   ATP + H+ + L-Isoleucine + tRNA(Ile) => PPi + AMP + L-Isoleucyl-tRNA(Ile)  (cytosol)

10. L-Leucine:tRNA(Leu) ligase (AMP-forming) (rxn06441), EC 6.1.1.4
   ATP + H+ + L-Leucine + tRNA(Leu) => PPi + AMP + L-Leucyl-tRNA  (cytosol)

11. L-Methionine:tRNAMet ligase (AMP-forming) (rxn06443), EC 6.1.1.10
   ATP + L-Methionine + H+ + tRNA(Met) => PPi + AMP + L-Methionyl-tRNA  (cytosol)

12. L-Phenylalanine:tRNA(Ala) ligase (AMP-forming) (rxn06444), EC 6.1.1.20
   ATP + L-Phenylalanine + H+ + tRNA(Phe) => PPi + AMP + L-Phenylalanyl-tRNA(Phe)  (cytosol)

13. L-Proline:tRNA(Pro) ligase (AMP-forming) (rxn06445), EC 6.1.1.15
   ATP + H+ + L-Proline + tRNA(Pro) => PPi + AMP + L-Prolyl-tRNA(Pro)  (cytosol)

14. L-Serine:tRNA(Ser) ligase (AMP-forming) (rxn06446), EC 6.1.1.11
   ATP + L-Serine + tRNA(Ser) => PPi + AMP + L-Seryl-tRNA(Ser)  (cytosol)

15. L-Threonine:tRNA(Thr) ligase (AMP-forming) (rxn06447), EC 6.1.1.3
   ATP + L-Threonine + tRNA(Thr) => PPi + AMP + L-Threonyl-tRNA(Thr)  (cytosol)

16. L-Tryptophan -tRNA(Trp) ligase (AMP-forming) (rxn06448), EC 6.1.1.2
   ATP + L-Tryptophan + H+ + tRNA(Trp) => PPi + AMP + L-Tryptophanyl-tRNA(Trp)  (cytosol)

17. L-Valine:tRNAVal ligase (AMP-forming) (rxn06449), EC 6.1.1.9
   ATP + H+ + L-Valine + tRNA(Val) => PPi + AMP + L-Valyl-tRNA(Val)  (cytosol)

18. L-Aspartate:tRNA(Asp) ligase (AMP-forming) (rxn06936), EC 6.1.1.12, 6.1.1.23
   ATP + L-Aspartate + H+ + tRNA(Asp) => PPi + AMP + L-Aspartyl-tRNA(Asp)  (cytosol)